melibiose degradation in an organism or community that the file does not name
Subsystem of P_copri_DSM18205 (cumbof/muODE), a genome-scale metabolic model of an organism or community that the file does not name. It holds 31 reactions and 3 genes.

reaction | equation | compartment | EC | gene rule | PMID
rxn00819_c0: Galactosylglycerol galactohydrolase | H2O + Galactosylglycerol -> Glycerol + Galactose | cytosol | 3.2.1.22 | NZ_GG662007_1_941 or NZ_GG662008_1_167 or NZ_GG662014_1_244 | -
rxn00890_c0: 3-O-alpha-D-Galactosyl-1D-myo-inositol galactohydrolase | H2O + Galactinol -> Galactose + L-Inositol | cytosol | 3.2.1.22 | NZ_GG662007_1_941 or NZ_GG662008_1_167 or NZ_GG662014_1_244 | -
rxn00977_c0: Epimelibiose galactohydrolase | H2O + Epimelibiose -> Galactose + D-Mannose | cytosol | 3.2.1.22 | NZ_GG662007_1_941 or NZ_GG662008_1_167 or NZ_GG662014_1_244 | -
rxn02093_c0: Melibiitol galactohydrolase | H2O + Melibiitol -> Galactose + Sorbitol | cytosol | 3.2.1.22 | NZ_GG662007_1_941 or NZ_GG662008_1_167 or NZ_GG662014_1_244 | -
rxn02492_c0: D-Galactosyl-D-galactosyl-D-glucosyl-N-acylsphingosine | H2O + D-Galactosyl-D-galactosyl-D-glucosyl-N-acylsphingosine -> Galactose + LacCer | cytosol | 3.2.1.22 | NZ_GG662007_1_941 or NZ_GG662008_1_167 or NZ_GG662014_1_244 | -
rxn02596_c0: a-galactosidase (stachyose) | H2O + Stachyose -> Galactose + Melitose | cytosol | 3.2.1.22 | NZ_GG662007_1_941 or NZ_GG662008_1_167 or NZ_GG662014_1_244 | -
rxn00818_c0: Raffinose galactohydrolase | H2O + Melitose -> Sucrose + Galactose | cytosol | 3.2.1.22 | NZ_GG662007_1_941 or NZ_GG662008_1_167 or NZ_GG662014_1_244 | -
rxn15140_c0: Raffinose galactohydrolase | H2O + Melitose -> Sucrose + beta D-Galactose | cytosol | 3.2.1.22 | NZ_GG662007_1_941 or NZ_GG662008_1_167 or NZ_GG662014_1_244 | -
rxn15141_c0: Raffinose galactohydrolase | H2O + Melitose -> Sucrose + alpha-D-Galactose | cytosol | 3.2.1.22 | NZ_GG662007_1_941 or NZ_GG662008_1_167 or NZ_GG662014_1_244 | -
rxn02822_c0: alpha-galactosidase, putative / melibiase, putative / alpha-D-galactoside galactohydrolase, putative | H2O + Digalactosylceramide <-> Galactose + Cerebroside | cytosol | 3.2.1.22 | NZ_GG662007_1_941 or NZ_GG662008_1_167 or NZ_GG662014_1_244 | -
rxn06701_c0: alpha-galactosidase, putative / melibiase, putative / alpha-D-galactoside galactohydrolase, putative | H2O + DGDG <-> Galactose + MGDG | cytosol | 3.2.1.22 | NZ_GG662007_1_941 or NZ_GG662008_1_167 or NZ_GG662014_1_244 | -
rxn03838_c0: rxn03838 | H2O + Manninotriose -> Galactose + Melibiose | cytosol | 3.2.1.22 | NZ_GG662007_1_941 or NZ_GG662008_1_167 or NZ_GG662014_1_244 | -
rxn00817_c0: melibiose galactohydrolase | H2O + Melibiose -> D-Glucose + Galactose | cytosol | 3.2.1.22 | NZ_GG662007_1_941 or NZ_GG662008_1_167 or NZ_GG662014_1_244 | -
rxn15138_c0: alpha-D-galactosidase | H2O + Melibiose -> beta-D-Glucose + alpha-D-Galactose | cytosol | 3.2.1.22 | NZ_GG662007_1_941 or NZ_GG662008_1_167 or NZ_GG662014_1_244 | -
rxn15139_c0: melibiose galactohydrolase | H2O + Melibiose -> ALPHA-D-GLUCOSE + alpha-D-Galactose | cytosol | 3.2.1.22 | NZ_GG662007_1_941 or NZ_GG662008_1_167 or NZ_GG662014_1_244 | -
rxn11587_c0: Digalactosylceramide galactohydrolase | H2O + Digalactosylceramide -> Galactose + Cerebroside | cytosol | 3.2.1.22 | NZ_GG662007_1_941 or NZ_GG662008_1_167 or NZ_GG662014_1_244 | -
rxn11609_c0: Digalactosyl-diacylglycerol galactohydrolase | H2O + DGDG -> Galactose + MGDG | cytosol | 3.2.1.22 | NZ_GG662007_1_941 or NZ_GG662008_1_167 or NZ_GG662014_1_244 | -
rxn15142_c0: Galactosylglycerol galactohydrolase | H2O + Galactosylglycerol -> Glycerol + beta D-Galactose | cytosol | 3.2.1.22 | NZ_GG662007_1_941 or NZ_GG662008_1_167 or NZ_GG662014_1_244 | -
rxn15143_c0: Galactosylglycerol galactohydrolase | H2O + Galactosylglycerol -> Glycerol + alpha-D-Galactose | cytosol | 3.2.1.22 | NZ_GG662007_1_941 or NZ_GG662008_1_167 or NZ_GG662014_1_244 | -
rxn15152_c0: 1-alpha-D-Galactosyl-myo-inositol galactohydrolase | H2O + Galactinol -> L-Inositol + beta D-Galactose | cytosol | 3.2.1.22 | NZ_GG662007_1_941 or NZ_GG662008_1_167 or NZ_GG662014_1_244 | -
rxn15153_c0: 1-alpha-D-Galactosyl-myo-inositol galactohydrolase | H2O + Galactinol -> L-Inositol + alpha-D-Galactose | cytosol | 3.2.1.22 | NZ_GG662007_1_941 or NZ_GG662008_1_167 or NZ_GG662014_1_244 | -
rxn15179_c0: Epimelibiose galactohydrolase | H2O + Epimelibiose -> alpha-D-Galactose + ALPHA-D-MANNOSE | cytosol | 3.2.1.22 | NZ_GG662007_1_941 or NZ_GG662008_1_167 or NZ_GG662014_1_244 | -
rxn15379_c0: Melibiitol galactohydrolase | H2O + Melibiitol -> Sorbitol + beta D-Galactose | cytosol | 3.2.1.22 | NZ_GG662007_1_941 or NZ_GG662008_1_167 or NZ_GG662014_1_244 | -
rxn15380_c0: Melibiitol galactohydrolase | H2O + Melibiitol -> Sorbitol + alpha-D-Galactose | cytosol | 3.2.1.22 | NZ_GG662007_1_941 or NZ_GG662008_1_167 or NZ_GG662014_1_244 | -
rxn15417_c0: R03634 | H2O + Stachyose -> Melitose + beta D-Galactose | cytosol | 3.2.1.22 | NZ_GG662007_1_941 or NZ_GG662008_1_167 or NZ_GG662014_1_244 | -
rxn15418_c0: R03634 | H2O + Stachyose -> Melitose + alpha-D-Galactose | cytosol | 3.2.1.22 | NZ_GG662007_1_941 or NZ_GG662008_1_167 or NZ_GG662014_1_244 | -
rxn15444_c0: Digalactosylceramide galactohydrolase | H2O + Digalactosylceramide -> beta D-Galactose + Cerebroside | cytosol | 3.2.1.22 | NZ_GG662007_1_941 or NZ_GG662008_1_167 or NZ_GG662014_1_244 | -
rxn15445_c0: Digalactosylceramide galactohydrolase | H2O + Digalactosylceramide -> Cerebroside + alpha-D-Galactose | cytosol | 3.2.1.22 | NZ_GG662007_1_941 or NZ_GG662008_1_167 or NZ_GG662014_1_244 | -
rxn15468_c0: Digalactosyl-diacylglycerol galactohydrolase | H2O + 2,3-Di-O-acyl-1-O-(6-O-alpha-D-galactosyl-beta-D-galactosyl)-D- glycerol -> beta D-Galactose + MGDG | cytosol | 3.2.1.22 | NZ_GG662007_1_941 or NZ_GG662008_1_167 or NZ_GG662014_1_244 | -
rxn15469_c0: Digalactosyl-diacylglycerol galactohydrolase | H2O + 2,3-Di-O-acyl-1-O-(6-O-alpha-D-galactosyl-beta-D-galactosyl)-D- glycerol -> MGDG + alpha-D-Galactose | cytosol | 3.2.1.22 | NZ_GG662007_1_941 or NZ_GG662008_1_167 or NZ_GG662014_1_244 | -
rxn15541_c0: R05549 | H2O + Manninotriose -> Melibiose + alpha-D-Galactose | cytosol | 3.2.1.22 | NZ_GG662007_1_941 or NZ_GG662008_1_167 or NZ_GG662014_1_244 | -